Reactions with no subsystem in an organism or community that the file does not name (part 1 of 3)
Subsystem of Model Exported from COBRA Toolbox (emilpaulitz/PCM), a genome-scale metabolic model of an organism or community that the file does not name. It holds 743 reactions and 596 genes.

reaction | equation | compartment | EC | gene rule | PMID
usage_prot_A0A1I9LMN9 | prot_pool => prot_A0A1I9LMN9 | chloroplast | - | At3g55870 | -
usage_prot_B5X4Z4 | prot_pool => prot_B5X4Z4 | chloroplast | - | At4g37670 | -
usage_prot_B9DFU2 | prot_pool => prot_B9DFU2 | chloroplast | - | At2g26170 | -
usage_prot_B9DHD3 | prot_pool => prot_B9DHD3 | chloroplast | - | At5g10330 | -
usage_prot_F4I907 | prot_pool => prot_F4I907 | chloroplast | - | At1g17650 | -
usage_prot_F4IPY2 | prot_pool => prot_F4IPY2 | chloroplast | - | At2g31170 | -
usage_prot_F4JHA2 | prot_pool => prot_F4JHA2 | chloroplast | - | At4g02260 | -
usage_prot_F4JJT9 | prot_pool => prot_F4JJT9 | chloroplast | - | At4g33760 | -
usage_prot_F4KE63 | prot_pool => prot_F4KE63 | chloroplast | - | At5g16715 | -
usage_prot_G00001 | prot_pool => prot_G00001 | chloroplast | - | ATTanz_1_1G65910 | -
usage_prot_G00005 | prot_pool => prot_G00005 | chloroplast | - | ATTanz_1_1G18620 | -
usage_prot_G00009 | prot_pool => prot_G00009 | chloroplast | - | ATTanz_1_1G29840 | -
usage_prot_G00015 | prot_pool => prot_G00015 | chloroplast | - | ATTanz_1_1G22880 | -
usage_prot_G00021 | prot_pool => prot_G00021 | chloroplast | - | ATTanz_1_1G44440 | -
usage_prot_G00022 | prot_pool => prot_G00022 | chloroplast | - | ATTanz_1_1G33000 | -
usage_prot_G00024 | prot_pool => prot_G00024 | chloroplast | - | ATTanz_1_1G42390 | -
usage_prot_G00026 | prot_pool => prot_G00026 | chloroplast | - | ATTanz_1_1G36090 | -
usage_prot_G00037 | prot_pool => prot_G00037 | chloroplast | - | ATTanz_1_1G17350 | -
usage_prot_G00040 | prot_pool => prot_G00040 | chloroplast | - | ATTanz_1_1G56230 | -
usage_prot_G00046 | prot_pool => prot_G00046 | chloroplast | - | ATTanz_1_1G17360 | -
usage_prot_G00049 | prot_pool => prot_G00049 | chloroplast | - | ATTanz_1_1G21740 | -
usage_prot_G00050 | prot_pool => prot_G00050 | chloroplast | - | ATTanz_1_1G67150 | -
usage_prot_G00058 | prot_pool => prot_G00058 | chloroplast | - | ATTanz_1_1G56200 | -
usage_prot_G00059 | prot_pool => prot_G00059 | chloroplast | - | ATTanz_1_1G65920 | -
usage_prot_G00066 | prot_pool => prot_G00066 | chloroplast | - | ATTanz_1_1G27070 | -
usage_prot_G00067 | prot_pool => prot_G00067 | chloroplast | - | ATTanz_1_1G38840 | -
R00430_EXP_1: GTP:pyruvate 2-O-phosphotransferase | Phosphoenolpyruvate + H+, proton + Guanosine diphosphate + 0.00453314 prot_G00067 + 0.00471191 prot_G00668 => Pyruvate + Guanosine triphosphate | chloroplast | 2.7.1.40 | ATTanz_1_1G38840 and ATTanz_1_3G32170 | -
R01148_REV: D-alanine:2-oxoglutarate aminotransferase (reversible) | Pyruvate + D-Glutamate + 0.0335498 prot_Q8L493 => alpha-Ketoglutarate, 2-Oxoglutarate + H+, proton + D-Alanine | chloroplast | 2.6.1.21 | At5g57850 | -
R01148: D-alanine:2-oxoglutarate aminotransferase | alpha-Ketoglutarate, 2-Oxoglutarate + H+, proton + D-Alanine + 0.0335498 prot_Q8L493 => Pyruvate + D-Glutamate | chloroplast | 2.6.1.21 | At5g57850 | -
R01699_EXP_1: pyruvate:[dihydrolipoyllysine-residue acetyltransferase]-lipoyllysine 2-oxidoreductase (decarboxylating, acceptor-acetylating) | Pyruvate + H+, proton + (R)-N6-lipoyl-L-lysyl-[protein] + 0.0225383 prot_G00300 => (R)-N6-(S8-acetyldihydrolipoyl)-L-lysine residue + CO2, carbon dioxide | chloroplast | 1.2.4.1 | ATTanz_1_1G10090 | -
R00134_REV: formate:NADP+ oxidoreductase (reversible) | NADPH + CO2, carbon dioxide + 0.447034 prot_standard => NADP+ + Formate | chloroplast | 1.17.1.10 | - | -
R00134: formate:NADP+ oxidoreductase | NADP+ + Formate + 0.447034 prot_standard => NADPH + CO2, carbon dioxide | chloroplast | 1.17.1.10 | - | -
R01699_EXP_2: pyruvate:[dihydrolipoyllysine-residue acetyltransferase]-lipoyllysine 2-oxidoreductase (decarboxylating, acceptor-acetylating) | Pyruvate + H+, proton + (R)-N6-lipoyl-L-lysyl-[protein] + 0.0210997 prot_G00080 => (R)-N6-(S8-acetyldihydrolipoyl)-L-lysine residue + CO2, carbon dioxide | chloroplast | 1.2.4.1 | ATTanz_1_1G36730 | -
R01699_EXP_3: pyruvate:[dihydrolipoyllysine-residue acetyltransferase]-lipoyllysine 2-oxidoreductase (decarboxylating, acceptor-acetylating) | Pyruvate + H+, proton + (R)-N6-lipoyl-L-lysyl-[protein] + 0.0209608 prot_G00517 => (R)-N6-(S8-acetyldihydrolipoyl)-L-lysine residue + CO2, carbon dioxide | chloroplast | 1.2.4.1 | ATTanz_1_2G33890 | -
R03050_REV: 2-Acetolactate pyruvate-lyase (carboxylating) (reversible) | Pyruvate + 2-(alpha-Hydroxyethyl)thiamine diphosphate + 1.04191 prot_G00749 => ThPP, Thiamine pyrophosphate + 2-Acetolactate | chloroplast | 2.2.1.6 | ATTanz_1_3G44440 | -
R03050: 2-Acetolactate pyruvate-lyase (carboxylating) | ThPP, Thiamine pyrophosphate + 2-Acetolactate + 1.13032 prot_G00749 => Pyruvate + 2-(alpha-Hydroxyethyl)thiamine diphosphate | chloroplast | 2.2.1.6 | ATTanz_1_3G44440 | -
R04673: (S)-2-Aceto-2-hydroxybutanoate pyruvate-lyase (carboxylating) | H+, proton + 2-Oxobutanoate + 2-(alpha-Hydroxyethyl)thiamine diphosphate + 5.08325 prot_G00749 => ThPP, Thiamine pyrophosphate + (S)-2-Aceto-2-hydroxybutanoate | chloroplast | 2.2.1.6 | ATTanz_1_3G44440 | -
R04673_REV: (S)-2-Aceto-2-hydroxybutanoate pyruvate-lyase (carboxylating) (reversible) | ThPP, Thiamine pyrophosphate + (S)-2-Aceto-2-hydroxybutanoate + 1.13032 prot_G00749 => H+, proton + 2-Oxobutanoate + 2-(alpha-Hydroxyethyl)thiamine diphosphate | chloroplast | 2.2.1.6 | ATTanz_1_3G44440 | -
NADH_dmg_h: spontaneous NADH damaging; MNXR117736 | H2O, water + NADH + 2 H+, proton + 0.447034 prot_standard => (6S)-6beta-Hydroxy-1,4,5,6-tetrahydronicotinamide-adenine dinucleotide | chloroplast | - | - | -
R00094_REV: glutathione:NAD+ oxidoreductase (reversible) | NADH + H+, proton + Glutathione disulfide + 0.280814 prot_G00896 => 2 Glutathione + NAD+ | chloroplast | 1.8.1.7 | ATTanz_1_3G50320 | -
R00094: glutathione:NAD+ oxidoreductase | 2 Glutathione + NAD+ + 0.2621 prot_G00896 => NADH + H+, proton + Glutathione disulfide | chloroplast | 1.8.1.7 | ATTanz_1_3G50320 | -
R00260: glutamate racemase | Glutamate + H+, proton + 0.447034 prot_standard => D-Glutamate | chloroplast | 5.1.1.3 | - | -
R00260_REV: glutamate racemase (reversible) | D-Glutamate + 0.447034 prot_standard => Glutamate + H+, proton | chloroplast | 5.1.1.3 | - | -
R00430_EXP_2: GTP:pyruvate 2-O-phosphotransferase | Phosphoenolpyruvate + H+, proton + Guanosine diphosphate + 0.00471191 prot_G00668 + 0.00459929 prot_G01376 => Pyruvate + Guanosine triphosphate | chloroplast | 2.7.1.40 | ATTanz_1_3G32170 and ATTanz_1_5G52670 | -
R00572_EXP_1: CTP:pyruvate 2-O-phosphotransferase | Phosphoenolpyruvate + H+, proton + CDP + 0.00453314 prot_G00067 + 0.00471191 prot_G00668 => Pyruvate + Cytidine triphosphate | chloroplast | 2.7.1.40 | ATTanz_1_1G38840 and ATTanz_1_3G32170 | -
R00767_EXP_1: CTP:D-fructose-6-phosphate 1-phosphotransferase | H+, proton + D-Fructose 6-phosphate + Cytidine triphosphate + 0.447477 prot_G00578 => CDP + Fructose 1,6-bisphosphate | chloroplast | 2.7.1.11 | ATTanz_1_2G22440 | -
R00572_EXP_2: CTP:pyruvate 2-O-phosphotransferase | Phosphoenolpyruvate + H+, proton + CDP + 0.00471191 prot_G00668 + 0.00459929 prot_G01376 => Pyruvate + Cytidine triphosphate | chloroplast | 2.7.1.40 | ATTanz_1_3G32170 and ATTanz_1_5G52670 | -
R00767_EXP_2: CTP:D-fructose-6-phosphate 1-phosphotransferase | H+, proton + D-Fructose 6-phosphate + Cytidine triphosphate + 0.226574 prot_G01427 => CDP + Fructose 1,6-bisphosphate | chloroplast | 2.7.1.11 | ATTanz_1_5G61120 | -
R00659_EXP_1: UTP:pyruvate 2-O-phosphotransferase | Uridine diphosphate + Phosphoenolpyruvate + H+, proton + 0.00453314 prot_G00067 + 0.00471191 prot_G00668 => Pyruvate + Uridine triphosphate | chloroplast | 2.7.1.40 | ATTanz_1_1G38840 and ATTanz_1_3G32170 | -
R00769_EXP_1: UTP:D-fructose-6-phosphate 1-phosphotransferase | Uridine triphosphate + H+, proton + D-Fructose 6-phosphate + 0.447477 prot_G00578 => Uridine diphosphate + Fructose 1,6-bisphosphate | chloroplast | 2.7.1.11 | ATTanz_1_2G22440 | -
R00659_EXP_2: UTP:pyruvate 2-O-phosphotransferase | Uridine diphosphate + Phosphoenolpyruvate + H+, proton + 0.00471191 prot_G00668 + 0.00459929 prot_G01376 => Pyruvate + Uridine triphosphate | chloroplast | 2.7.1.40 | ATTanz_1_3G32170 and ATTanz_1_5G52670 | -
R00769_EXP_2: UTP:D-fructose-6-phosphate 1-phosphotransferase | Uridine triphosphate + H+, proton + D-Fructose 6-phosphate + 0.226574 prot_G01427 => Uridine diphosphate + Fructose 1,6-bisphosphate | chloroplast | 2.7.1.11 | ATTanz_1_5G61120 | -
R00724_EXP_1: ITP:pyruvate 2-O-phosphotransferase | Phosphoenolpyruvate + 2 H+, proton + IDP + 0.00453314 prot_G00067 + 0.00471191 prot_G00668 => Pyruvate + ITP | chloroplast | 2.7.1.40 | ATTanz_1_1G38840 and ATTanz_1_3G32170 | -
R00770_EXP_1: ITP:D-fructose-6-phosphate 1-phosphotransferase | ITP + D-Fructose 6-phosphate + 0.447477 prot_G00578 => IDP + Fructose 1,6-bisphosphate | chloroplast | 2.7.1.11 | ATTanz_1_2G22440 | -
R00724_EXP_2: ITP:pyruvate 2-O-phosphotransferase | Phosphoenolpyruvate + 2 H+, proton + IDP + 0.00471191 prot_G00668 + 0.00459929 prot_G01376 => Pyruvate + ITP | chloroplast | 2.7.1.40 | ATTanz_1_3G32170 and ATTanz_1_5G52670 | -
R00770_EXP_2: ITP:D-fructose-6-phosphate 1-phosphotransferase | ITP + D-Fructose 6-phosphate + 0.226574 prot_G01427 => IDP + Fructose 1,6-bisphosphate | chloroplast | 2.7.1.11 | ATTanz_1_5G61120 | -
R01052: ADP:D-ribose-5-phosphate adenylyltransferase | Adenosine 5-diphosphate + 3 H+, proton + D-Ribose 5-phosphate + 0.447034 prot_standard => Orthophosphate + ADP-ribose | chloroplast | 2.7.7.35 | - | -
R01138_EXP_1: dATP:pyruvate 2-O-phosphotransferase | Phosphoenolpyruvate + H+, proton + dADP + 0.00453314 prot_G00067 + 0.00471191 prot_G00668 => Pyruvate + dATP | chloroplast | 2.7.1.40 | ATTanz_1_1G38840 and ATTanz_1_3G32170 | -
R01138_EXP_2: dATP:pyruvate 2-O-phosphotransferase | Phosphoenolpyruvate + H+, proton + dADP + 0.00471191 prot_G00668 + 0.00459929 prot_G01376 => Pyruvate + dATP | chloroplast | 2.7.1.40 | ATTanz_1_3G32170 and ATTanz_1_5G52670 | -
R01375: L-glutamine:phenylpyruvate aminotransferase | Glutamine + H+, proton + Phenylpyruvate + 0.447034 prot_standard => 2-Oxoglutaramate + Phenylalanine | chloroplast | 2.6.1.64 | - | -
R01375_REV: L-glutamine:phenylpyruvate aminotransferase (reversible) | 2-Oxoglutaramate + Phenylalanine + 0.447034 prot_standard => Glutamine + H+, proton + Phenylpyruvate | chloroplast | 2.6.1.64 | - | -
R01659: dimethylallyl-diphosphate:isopentenyl-diphosphate dimethylallylcistransferase | 3 H+, proton + [PR0101] Isopentenyl_diphosphate + Dimethylallyl_diphosphate + 0.447034 prot_standard => Diphosphate, Pyrophosphate + Neryl diphosphate | chloroplast | 2.5.1.142, 2.5.1.28, 2.5.1.92 | - | -
R05611_EXP_1: rxn12008 | Diphosphate, Pyrophosphate + all-trans-Octaprenyl diphosphate + 27.7594 prot_Q5M731 => [PR0101] Isopentenyl_diphosphate + all-trans-Heptaprenyl diphosphate | chloroplast | 2.5.1.- | At1g22940 | -
R05612_EXP_1: trans-hexaprenyltranstransferase | [PR0101] Isopentenyl_diphosphate + all-trans-Hexaprenyl diphosphate + 34.2924 prot_Q5M731 => Diphosphate, Pyrophosphate + all-trans-Heptaprenyl diphosphate | chloroplast | 2.5.1.- | At1g22940 | -
R05611_EXP_2: rxn12008 | Diphosphate, Pyrophosphate + all-trans-Octaprenyl diphosphate + 76.9609 prot_Q8S948 => [PR0101] Isopentenyl_diphosphate + all-trans-Heptaprenyl diphosphate | chloroplast | 2.5.1.- | At1g78510 | -
R05612_EXP_2: trans-hexaprenyltranstransferase | [PR0101] Isopentenyl_diphosphate + all-trans-Hexaprenyl diphosphate + 80.4705 prot_Q8S948 => Diphosphate, Pyrophosphate + all-trans-Heptaprenyl diphosphate | chloroplast | 2.5.1.- | At1g78510 | -
R05611_EXP_3: rxn12008 | Diphosphate, Pyrophosphate + all-trans-Octaprenyl diphosphate + 225.295 prot_Q9ZU77 => [PR0101] Isopentenyl_diphosphate + all-trans-Heptaprenyl diphosphate | chloroplast | 2.5.1.- | At2g18620 | -
R05612_EXP_3: trans-hexaprenyltranstransferase | [PR0101] Isopentenyl_diphosphate + all-trans-Hexaprenyl diphosphate + 236.586 prot_Q9ZU77 => Diphosphate, Pyrophosphate + all-trans-Heptaprenyl diphosphate | chloroplast | 2.5.1.- | At2g18620 | -
R05611_EXP_4: rxn12008 | Diphosphate, Pyrophosphate + all-trans-Octaprenyl diphosphate + 27.6895 prot_Q9LRR0 => [PR0101] Isopentenyl_diphosphate + all-trans-Heptaprenyl diphosphate | chloroplast | 2.5.1.- | At3g14510 | -
R05612_EXP_4: trans-hexaprenyltranstransferase | [PR0101] Isopentenyl_diphosphate + all-trans-Hexaprenyl diphosphate + 28.9043 prot_Q9LRR0 => Diphosphate, Pyrophosphate + all-trans-Heptaprenyl diphosphate | chloroplast | 2.5.1.- | At3g14510 | -
R05611_EXP_5: rxn12008 | Diphosphate, Pyrophosphate + all-trans-Octaprenyl diphosphate + 583.832 prot_Q9LUE1 => [PR0101] Isopentenyl_diphosphate + all-trans-Heptaprenyl diphosphate | chloroplast | 2.5.1.- | At3g14530 | -
R05612_EXP_5: trans-hexaprenyltranstransferase | [PR0101] Isopentenyl_diphosphate + all-trans-Hexaprenyl diphosphate + 603.511 prot_Q9LUE1 => Diphosphate, Pyrophosphate + all-trans-Heptaprenyl diphosphate | chloroplast | 2.5.1.- | At3g14530 | -
R05611_EXP_6: rxn12008 | Diphosphate, Pyrophosphate + all-trans-Octaprenyl diphosphate + 36.6633 prot_Q9LUD9 => [PR0101] Isopentenyl_diphosphate + all-trans-Heptaprenyl diphosphate | chloroplast | 2.5.1.- | At3g14550 | -
R05612_EXP_6: trans-hexaprenyltranstransferase | [PR0101] Isopentenyl_diphosphate + all-trans-Hexaprenyl diphosphate + 38.5495 prot_Q9LUD9 => Diphosphate, Pyrophosphate + all-trans-Heptaprenyl diphosphate | chloroplast | 2.5.1.- | At3g14550 | -
R05611_EXP_7: rxn12008 | Diphosphate, Pyrophosphate + all-trans-Octaprenyl diphosphate + 37.3429 prot_Q9LIA0 => [PR0101] Isopentenyl_diphosphate + all-trans-Heptaprenyl diphosphate | chloroplast | 2.5.1.- | At3g29430 | -
R05612_EXP_7: trans-hexaprenyltranstransferase | [PR0101] Isopentenyl_diphosphate + all-trans-Hexaprenyl diphosphate + 39.4941 prot_Q9LIA0 => Diphosphate, Pyrophosphate + all-trans-Heptaprenyl diphosphate | chloroplast | 2.5.1.- | At3g29430 | -
R05611_EXP_8: rxn12008 | Diphosphate, Pyrophosphate + all-trans-Octaprenyl diphosphate + 93.9666 prot_Q9LHR4 => [PR0101] Isopentenyl_diphosphate + all-trans-Heptaprenyl diphosphate | chloroplast | 2.5.1.- | At3g32040 | -
R05612_EXP_8: trans-hexaprenyltranstransferase | [PR0101] Isopentenyl_diphosphate + all-trans-Hexaprenyl diphosphate + 98.4127 prot_Q9LHR4 => Diphosphate, Pyrophosphate + all-trans-Heptaprenyl diphosphate | chloroplast | 2.5.1.- | At3g32040 | -
R05611_EXP_9: rxn12008 | Diphosphate, Pyrophosphate + all-trans-Octaprenyl diphosphate + 22.3278 prot_P34802 => [PR0101] Isopentenyl_diphosphate + all-trans-Heptaprenyl diphosphate | chloroplast | 2.5.1.- | At4g36810 | -
R05612_EXP_9: trans-hexaprenyltranstransferase | [PR0101] Isopentenyl_diphosphate + all-trans-Hexaprenyl diphosphate + 23.8807 prot_P34802 => Diphosphate, Pyrophosphate + all-trans-Heptaprenyl diphosphate | chloroplast | 2.5.1.- | At4g36810 | -
R12638_REV: (reversible) | Diphosphate, Pyrophosphate + 2-cis,6-cis-Farnesyl diphosphate + 0.447034 prot_standard => [PR0101] Isopentenyl_diphosphate + Neryl diphosphate | chloroplast | 2.5.1.142, 2.5.1.92 | - | -
R05613_EXP_1: PPTT | [PR0101] Isopentenyl_diphosphate + all-trans-Pentaprenyl diphosphate + 39.6107 prot_Q5M731 => Diphosphate, Pyrophosphate + all-trans-Hexaprenyl diphosphate | chloroplast | 2.5.1.- | At1g22940 | -
R12639_REV: (reversible) | Diphosphate, Pyrophosphate + Nerylneryl diphosphate + 0.447034 prot_standard => [PR0101] Isopentenyl_diphosphate + 2-cis,6-cis-Farnesyl diphosphate | chloroplast | 2.5.1.142 | - | -
R05613_EXP_2: PPTT | [PR0101] Isopentenyl_diphosphate + all-trans-Pentaprenyl diphosphate + 83.1799 prot_Q8S948 => Diphosphate, Pyrophosphate + all-trans-Hexaprenyl diphosphate | chloroplast | 2.5.1.- | At1g78510 | -
R05613_EXP_3: PPTT | [PR0101] Isopentenyl_diphosphate + all-trans-Pentaprenyl diphosphate + 244.955 prot_Q9ZU77 => Diphosphate, Pyrophosphate + all-trans-Hexaprenyl diphosphate | chloroplast | 2.5.1.- | At2g18620 | -
R05613_EXP_4: PPTT | [PR0101] Isopentenyl_diphosphate + all-trans-Pentaprenyl diphosphate + 29.8548 prot_Q9LRR0 => Diphosphate, Pyrophosphate + all-trans-Hexaprenyl diphosphate | chloroplast | 2.5.1.- | At3g14510 | -
R05613_EXP_5: PPTT | [PR0101] Isopentenyl_diphosphate + all-trans-Pentaprenyl diphosphate + 617.385 prot_Q9LUE1 => Diphosphate, Pyrophosphate + all-trans-Hexaprenyl diphosphate | chloroplast | 2.5.1.- | At3g14530 | -
R05613_EXP_6: PPTT | [PR0101] Isopentenyl_diphosphate + all-trans-Pentaprenyl diphosphate + 40.0223 prot_Q9LUD9 => Diphosphate, Pyrophosphate + all-trans-Hexaprenyl diphosphate | chloroplast | 2.5.1.- | At3g14550 | -
R05613_EXP_7: PPTT | [PR0101] Isopentenyl_diphosphate + all-trans-Pentaprenyl diphosphate + 41.1821 prot_Q9LIA0 => Diphosphate, Pyrophosphate + all-trans-Hexaprenyl diphosphate | chloroplast | 2.5.1.- | At3g29430 | -
R05613_EXP_8: PPTT | [PR0101] Isopentenyl_diphosphate + all-trans-Pentaprenyl diphosphate + 101.841 prot_Q9LHR4 => Diphosphate, Pyrophosphate + all-trans-Hexaprenyl diphosphate | chloroplast | 2.5.1.- | At3g32040 | -
R05613_EXP_9: PPTT | [PR0101] Isopentenyl_diphosphate + all-trans-Pentaprenyl diphosphate + 24.8043 prot_P34802 => Diphosphate, Pyrophosphate + all-trans-Hexaprenyl diphosphate | chloroplast | 2.5.1.- | At4g36810 | -
R07267_EXP_1: (E)-octaprenyl-diphosphate:isopentenyl-diphosphate octaprenyltranstransferase | [PR0101] Isopentenyl_diphosphate + all-trans-Octaprenyl diphosphate + 27.7594 prot_Q5M731 => Diphosphate, Pyrophosphate + all-trans-Nonaprenyl diphosphate | chloroplast | 2.5.1.- | At1g22940 | -
R07267_EXP_2: (E)-octaprenyl-diphosphate:isopentenyl-diphosphate octaprenyltranstransferase | [PR0101] Isopentenyl_diphosphate + all-trans-Octaprenyl diphosphate + 76.9609 prot_Q8S948 => Diphosphate, Pyrophosphate + all-trans-Nonaprenyl diphosphate | chloroplast | 2.5.1.- | At1g78510 | -
R07267_EXP_3: (E)-octaprenyl-diphosphate:isopentenyl-diphosphate octaprenyltranstransferase | [PR0101] Isopentenyl_diphosphate + all-trans-Octaprenyl diphosphate + 225.295 prot_Q9ZU77 => Diphosphate, Pyrophosphate + all-trans-Nonaprenyl diphosphate | chloroplast | 2.5.1.- | At2g18620 | -
R07267_EXP_4: (E)-octaprenyl-diphosphate:isopentenyl-diphosphate octaprenyltranstransferase | [PR0101] Isopentenyl_diphosphate + all-trans-Octaprenyl diphosphate + 27.6895 prot_Q9LRR0 => Diphosphate, Pyrophosphate + all-trans-Nonaprenyl diphosphate | chloroplast | 2.5.1.- | At3g14510 | -
R07267_EXP_5: (E)-octaprenyl-diphosphate:isopentenyl-diphosphate octaprenyltranstransferase | [PR0101] Isopentenyl_diphosphate + all-trans-Octaprenyl diphosphate + 583.832 prot_Q9LUE1 => Diphosphate, Pyrophosphate + all-trans-Nonaprenyl diphosphate | chloroplast | 2.5.1.- | At3g14530 | -
R07267_EXP_6: (E)-octaprenyl-diphosphate:isopentenyl-diphosphate octaprenyltranstransferase | [PR0101] Isopentenyl_diphosphate + all-trans-Octaprenyl diphosphate + 36.6633 prot_Q9LUD9 => Diphosphate, Pyrophosphate + all-trans-Nonaprenyl diphosphate | chloroplast | 2.5.1.- | At3g14550 | -
R07267_EXP_7: (E)-octaprenyl-diphosphate:isopentenyl-diphosphate octaprenyltranstransferase | [PR0101] Isopentenyl_diphosphate + all-trans-Octaprenyl diphosphate + 37.3429 prot_Q9LIA0 => Diphosphate, Pyrophosphate + all-trans-Nonaprenyl diphosphate | chloroplast | 2.5.1.- | At3g29430 | -
R07267_EXP_8: (E)-octaprenyl-diphosphate:isopentenyl-diphosphate octaprenyltranstransferase | [PR0101] Isopentenyl_diphosphate + all-trans-Octaprenyl diphosphate + 93.9666 prot_Q9LHR4 => Diphosphate, Pyrophosphate + all-trans-Nonaprenyl diphosphate | chloroplast | 2.5.1.- | At3g32040 | -
R07267_EXP_9: (E)-octaprenyl-diphosphate:isopentenyl-diphosphate octaprenyltranstransferase | [PR0101] Isopentenyl_diphosphate + all-trans-Octaprenyl diphosphate + 22.3278 prot_P34802 => Diphosphate, Pyrophosphate + all-trans-Nonaprenyl diphosphate | chloroplast | 2.5.1.- | At4g36810 | -
R12638 | [PR0101] Isopentenyl_diphosphate + Neryl diphosphate + 0.447034 prot_standard => Diphosphate, Pyrophosphate + 2-cis,6-cis-Farnesyl diphosphate | chloroplast | 2.5.1.142, 2.5.1.92 | - | -
R12639 | [PR0101] Isopentenyl_diphosphate + 2-cis,6-cis-Farnesyl diphosphate + 0.447034 prot_standard => Diphosphate, Pyrophosphate + Nerylneryl diphosphate | chloroplast | 2.5.1.142 | - | -
hepta2octaPP_h_EXP_1: (E)-heptaprenyl-diphosphate:isopentenyl-diphosphate heptaprenyltranstransferase | [PR0101] Isopentenyl_diphosphate + all-trans-Heptaprenyl diphosphate + 36.0549 prot_Q5M731 => Diphosphate, Pyrophosphate + all-trans-Octaprenyl diphosphate | chloroplast | - | At1g22940 | -
hepta2octaPP_h_EXP_2: (E)-heptaprenyl-diphosphate:isopentenyl-diphosphate heptaprenyltranstransferase | [PR0101] Isopentenyl_diphosphate + all-trans-Heptaprenyl diphosphate + 0.4159 prot_Q8S948 => Diphosphate, Pyrophosphate + all-trans-Octaprenyl diphosphate | chloroplast | - | At1g78510 | -
hepta2octaPP_h_EXP_3: (E)-heptaprenyl-diphosphate:isopentenyl-diphosphate heptaprenyltranstransferase | [PR0101] Isopentenyl_diphosphate + all-trans-Heptaprenyl diphosphate + 9.44192 prot_Q9ZU77 => Diphosphate, Pyrophosphate + all-trans-Octaprenyl diphosphate | chloroplast | - | At2g18620 | -
hepta2octaPP_h_EXP_4: (E)-heptaprenyl-diphosphate:isopentenyl-diphosphate heptaprenyltranstransferase | [PR0101] Isopentenyl_diphosphate + all-trans-Heptaprenyl diphosphate + 9.82222 prot_Q9LRR0 => Diphosphate, Pyrophosphate + all-trans-Octaprenyl diphosphate | chloroplast | - | At3g14510 | -
hepta2octaPP_h_EXP_5: (E)-heptaprenyl-diphosphate:isopentenyl-diphosphate heptaprenyltranstransferase | [PR0101] Isopentenyl_diphosphate + all-trans-Heptaprenyl diphosphate + 9.76591 prot_Q9LUE1 => Diphosphate, Pyrophosphate + all-trans-Octaprenyl diphosphate | chloroplast | - | At3g14530 | -
hepta2octaPP_h_EXP_6: (E)-heptaprenyl-diphosphate:isopentenyl-diphosphate heptaprenyltranstransferase | [PR0101] Isopentenyl_diphosphate + all-trans-Heptaprenyl diphosphate + 9.80909 prot_Q9LUD9 => Diphosphate, Pyrophosphate + all-trans-Octaprenyl diphosphate | chloroplast | - | At3g14550 | -
hepta2octaPP_h_EXP_7: (E)-heptaprenyl-diphosphate:isopentenyl-diphosphate heptaprenyltranstransferase | [PR0101] Isopentenyl_diphosphate + all-trans-Heptaprenyl diphosphate + 9.72273 prot_Q9LIA0 => Diphosphate, Pyrophosphate + all-trans-Octaprenyl diphosphate | chloroplast | - | At3g29430 | -
hepta2octaPP_h_EXP_8: (E)-heptaprenyl-diphosphate:isopentenyl-diphosphate heptaprenyltranstransferase | [PR0101] Isopentenyl_diphosphate + all-trans-Heptaprenyl diphosphate + 9.83232 prot_Q9LHR4 => Diphosphate, Pyrophosphate + all-trans-Octaprenyl diphosphate | chloroplast | - | At3g32040 | -
hepta2octaPP_h_EXP_9: (E)-heptaprenyl-diphosphate:isopentenyl-diphosphate heptaprenyltranstransferase | [PR0101] Isopentenyl_diphosphate + all-trans-Heptaprenyl diphosphate + 10.1449 prot_P34802 => Diphosphate, Pyrophosphate + all-trans-Octaprenyl diphosphate | chloroplast | - | At4g36810 | -
R01858_EXP_1: dGTP:pyruvate 2-O-phosphotransferase | Phosphoenolpyruvate + 2 H+, proton + dGDP + 0.00542854 prot_Q93Z53 + 0.00564667 prot_Q9LIK0 => Pyruvate + dGTP | chloroplast | 2.7.1.40 | At1g32440 and At3g22960 | -
R01858_EXP_2: dGTP:pyruvate 2-O-phosphotransferase | Phosphoenolpyruvate + 2 H+, proton + dGDP + 0.00550718 prot_Q9FLW9 + 0.00564667 prot_Q9LIK0 => Pyruvate + dGTP | chloroplast | 2.7.1.40 | At3g22960 and At5g52920 | -
R02016: NADPH:oxidized-thioredoxin oxidoreductase | NADPH + H+, proton + Thioredoxin disulfide + 0.14108 prot_O22229 => NADP+ + Thioredoxin | chloroplast | 1.8.1.9 | At2g41680 | -
R04859: O3-acetyl-L-serine:thiosulfate 2-amino-2-carboxyethyltransferase (reducing, L-cysteine-forming); | Thiosulfate + Thioredoxin + O-Acetyl-L-serine + 0.0498755 prot_P47999 => Acetate + 2 H+, proton + Sulfite + Cysteine + Thioredoxin disulfide | chloroplast | 2.5.1.47 | At2g43750 | -
R04859_REV: O3-acetyl-L-serine:thiosulfate 2-amino-2-carboxyethyltransferase (reducing, L-cysteine-forming); (reversible) | Acetate + 2 H+, proton + Sulfite + Cysteine + Thioredoxin disulfide + 0.00533231 prot_P47999 => Thiosulfate + Thioredoxin + O-Acetyl-L-serine | chloroplast | 2.5.1.47 | At2g43750 | -
R12690 | Thioredoxin + [Protein]-S-sulfanyl-L-cysteine + 0.447034 prot_standard => H+, proton + Thioredoxin disulfide + [Protein]-L-cysteine + Hydrosulfide | chloroplast | 2.8.1.2 | - | -
R03321: beta-D-Glucose 6-phosphate ketol-isomerase | 2 H+, proton + beta-D-glucose 6-phosphate + 0.00467509 prot_G01028 => D-Fructose 6-phosphate | chloroplast | 5.3.1.9 | ATTanz_1_4G31590 | -
R03321_REV: beta-D-Glucose 6-phosphate ketol-isomerase (reversible) | D-Fructose 6-phosphate + 0.0239509 prot_G01028 => 2 H+, proton + beta-D-glucose 6-phosphate | chloroplast | 5.3.1.9 | ATTanz_1_4G31590 | -
R03409_REV: guanosine 3'-diphosphate 5'-triphosphate 5'-phosphohydrolase (reversible) | Orthophosphate + H+, proton + Guanosine 3',5'-bis(diphosphate) + 0.447034 prot_standard => H2O, water + Guanosine 3'-diphosphate 5'-triphosphate | chloroplast | 3.6.1.11, 3.6.1.40 | - | -
NADPH_dmg_h: spontaneous NADPH damaging; MNXR159750 | H2O, water + NADPH + 0.447034 prot_standard => (6S)-6beta-Hydroxy-1,4,5,6-tetrahydronicotinamide-adenine dinucleotide phosphate | chloroplast | - | - | -
R00188: adenosine-3',5'-bisphosphate 3'-phosphohydrolase | H2O, water + Adenosine 3',5'-bisphosphate + 0.447034 prot_standard => Adenosine 5-monophosphate + Orthophosphate | chloroplast | 3.1.3.7, 3.1.3.97 | - | -
R07176: AMP,sulfite:thioredoxin-disulfide oxidoreductase (adenosine-5'-phosphosulfate-forming) | Adenosine 5-monophosphate + 2 H+, proton + Sulfite + Thioredoxin disulfide + 0.447034 prot_standard => Adenosine 5-phosphosulfate + Thioredoxin | chloroplast | 1.8.4.10 | - | -
R00802: sucrose alpha-glucohydrolase | H2O, water + Sucrose + 0.0138969 prot_Q9FK88 => D-Fructose + alpha-D-Glucose | chloroplast | 3.2.1.20, 3.2.1.26, 3.2.1.48 | At5g22510 | -
R08676_REV: ADP-glucose:D-fructose 2-alpha-D-glucosyltransferase (reversible) | D-Fructose + ADP-Glucose + 0.647426 prot_Q00917 => Adenosine 5-diphosphate + H+, proton + Sucrose | chloroplast | 2.4.1.13 | At5g49190 | -
R08676: ADP-glucose:D-fructose 2-alpha-D-glucosyltransferase | Adenosine 5-diphosphate + H+, proton + Sucrose + 0.647426 prot_Q00917 => D-Fructose + ADP-Glucose | chloroplast | 2.4.1.13 | At5g49190 | -
R04928_EXP_1: ATP:adenylylsulfate 3'-phosphotransferase | Adenosine 5-triphosphate + H+, proton + Adenylyl selenate + 0.0304197 prot_Q43295 => Adenosine 5-diphosphate + 3'-Phosphoadenylyl selenate | chloroplast | 2.7.1.25 | At2g14750 | -
R04940: rxn11637 | NADPH + 3'-Phosphoadenylyl selenate + 0.447034 prot_standard => NADP+ + Adenosine 3',5'-bisphosphate + 5 H+, proton + Selenite | chloroplast | - | - | -
R04928_EXP_2: ATP:adenylylsulfate 3'-phosphotransferase | Adenosine 5-triphosphate + H+, proton + Adenylyl selenate + 0.0326562 prot_O49196 => Adenosine 5-diphosphate + 3'-Phosphoadenylyl selenate | chloroplast | 2.7.1.25 | At4g39940 | -
R04928_EXP_3: ATP:adenylylsulfate 3'-phosphotransferase | Adenosine 5-triphosphate + H+, proton + Adenylyl selenate + 0.0347886 prot_Q84JF0 => Adenosine 5-diphosphate + 3'-Phosphoadenylyl selenate | chloroplast | 2.7.1.25 | At5g67520 | -
R07358: NADH:quinone oxidoreductase | NADH + H+, proton + Quinone + 0.447034 prot_standard => Hydroquinone + NAD+ | chloroplast | 1.6.5.2, 1.6.5.9 | - | -
AOX4_quin_h: Alternative NAD(P)H-ubiquinone oxidoreductase | O2, oxygen + 2 Hydroquinone + 2683.47 prot_Q56X52 => 2 H2O, water + 2 Quinone | chloroplast | - | At4g22260 | -
R01158: L-histidinol:NAD+ oxidoreductase | H2O, water + L-histidinol + 2 NAD+ + 0.399389 prot_Q9C5U8 => 2 NADH + 2 H+, proton + L-Histidine | chloroplast | 1.1.1.23 | At5g63890 | -
R07359: NADPH:quinone oxidoreductase | NADPH + H+, proton + Quinone + 0.447034 prot_standard => NADP+ + Hydroquinone | chloroplast | 1.6.5.10, 1.6.5.2 | - | -
R09502: ferredoxin:thioredoxin disulfide oxidoreductase | 2 H+, proton + 2 Reduced ferredoxin + Thioredoxin disulfide + 0.501648 prot_Q9SJ89 => 2 Oxidized ferredoxin + Thioredoxin | chloroplast | 1.8.7.2 | At2g04700 | -
R09748_REV: FADH2:NAD+ oxidoreductase (reversible) | NADH + FAD; Flavin adenine dinucleotide + H+, proton + 0.447034 prot_standard => FADH2 + NAD+ | chloroplast | 1.5.1.36, 1.5.1.37, 1.5.1.45 | - | -
R10068: magnesium-protoporphyrin-IX 13-monomethyl ester,NADPH:oxygen oxidoreductase (hydroxylating) | 3 NADPH + 3 O2, oxygen + 2 H+, proton + Magnesium protoporphyrin monomethyl ester + 1.47633 prot_Q9M591 => 5 H2O, water + 3 NADP+ + Divinylprotochlorophyllide | chloroplast | 1.14.13.81 | At3g56940 | -